Glycine, serine and threonine metabolism in Klebsiella pneumoniae subsp. pneumoniae HS11286
Subsystem of KBase model GCF_000240185.1, a genome-scale metabolic model of Klebsiella pneumoniae subsp. pneumoniae HS11286. It holds 27 reactions and 35 genes.
The model file names no subsystems; reactions are grouped by the subsystem or pathway that their identifiers have in BiGG, VMH, KEGG or MetaCyc, so a group may be only a fragment of its pathway.

1. ATP:L-aspartate 4-phosphotransferase (rxn00337_c0), EC 2.7.2.4
   ATP + L-Aspartate ⇌ ADP + 4-Phospho-L-aspartate  (cytosol)
   Genes: KPHS_00870 and KPHS_02460 and KPHS_07120

2. L-Aspartate-4-semialdehyde:NADP+ oxidoreductase (phosphorylating) (rxn01643_c0), EC 1.2.1.11
   NADPH + H+ + 4-Phospho-L-aspartate → NADP + Phosphate + L-Aspartate4-semialdehyde  (cytosol)
   Genes: KPHS_49510 and KPHS_27230

3. L-Homoserine:NAD+ oxidoreductase (rxn01301_c0), EC 1.1.1.3
   NAD + L-Homoserine ⇌ NADH + H+ + L-Aspartate4-semialdehyde  (cytosol)
   Genes: KPHS_00870 and KPHS_07120

4. L-Homoserine:NADP+ oxidoreductase (rxn01302_c0), EC 1.1.1.3
   NADP + L-Homoserine ⇌ NADPH + H+ + L-Aspartate4-semialdehyde  (cytosol)
   Genes: KPHS_00870 and KPHS_07120

5. ATP:(R)-glycerate 3-phosphotransferase (rxn01102_c0), EC 2.7.1.31
   ATP + Glycerate ⇌ ADP + H+ + 3-Phosphoglycerate  (cytosol)
   Genes: KPHS_21580 or (KPHS_42060 and KPHS_26290)

6. 3-Phospho-D-glycerate:NAD+ 2-oxidoreductase (rxn01101_c0), EC 1.1.1.95
   NAD + 3-Phosphoglycerate ⇌ NADH + H+ + 3-Phosphonooxypyruvate  (cytosol)
   Genes: KPHS_09890 and KPHS_14730 and KPHS_44120

7. 3-Phosphoserine:2-oxoglutarate aminotransferase (rxn02914_c0), EC 2.6.1.52
   2-Oxoglutarate + phosphoserine ⇌ L-Glutamate + 3-Phosphonooxypyruvate  (cytosol)
   Genes: KPHS_18150

8. Aminoacetone:oxygen oxidoreductase(deaminating)(flavin-containing) (rxn01833_c0), EC 1.4.3.21, 1.4.3.4
   H2O + O2 + Aminoacetone → NH3 + H2O2 + 2-Oxopropanal  (cytosol)
   Genes: KPHS_23670

9. ATP:L-homoserine O-phosphotransferase (rxn01300_c0), EC 2.7.1.39
   ATP + L-Homoserine ⇌ ADP + H+ + O-Phospho-L-homoserine  (cytosol)
   Genes: KPHS_07130

10. O-phospho-L-homoserine phosphate-lyase (adding water;L-threonine-forming) (rxn01069_c0), EC 4.2.3.1, 4.2.99.2
   H2O + O-Phospho-L-homoserine → Phosphate + L-Threonine  (cytosol)
   Genes: KPHS_07140

11. L-threonine ammonia-lyase (2-oxobutanoate-forming) (rxn00737_c0), EC 4.3.1.19
   L-Threonine → NH3 + 2-Oxobutyrate  (cytosol)
   Genes: KPHS_33020 or KPHS_01180

12. L-Threonine:NAD+ oxidoreductase (rxn01068_c0), EC 1.1.1.103
   NAD + L-Threonine ⇌ NADH + H+ + L-2-Amino-acetoacetate  (cytosol)
   Genes: KPHS_51200

13. Acetyl-CoA:glycine C-acetyltransferase (rxn00274_c0), EC 2.3.1.29
   Acetyl-CoA + Glycine ⇌ CoA + L-2-Amino-acetoacetate  (cytosol)
   Genes: KPHS_51210

14. L-threonine acetaldehyde-lyase (glycine-forming) (rxn00541_c0), EC 4.1.2.5
   L-Threonine ⇌ Glycine + Acetaldehyde  (cytosol)
   Genes: KPHS_17800

15. 5,10-Methylenetetrahydrofolate:glycine hydroxymethyltransferase (rxn00692_c0), EC 2.1.2.1
   H2O + Glycine + 5-10-Methylenetetrahydrofolate ⇌ L-Serine + Tetrahydrofolate  (cytosol)
   Genes: KPHS_39470

16. L-serine ammonia-lyase (rxn00165_c0), EC 4.2.1.13, 4.3.1.17, 4.3.1.19
   L-Serine → NH3 + Pyruvate  (cytosol)
   Genes: KPHS_42170 and KPHS_33430

17. L-Serine:pyruvate aminotransferase (rxn00422_c0), EC 2.6.1.51
   Pyruvate + L-Serine ⇌ L-Alanine + Hydroxypyruvate  (cytosol)
   Genes: KPHS_27110

18. L-serine hydro-lyase [adding 1-C-(indol-3-yl)glycerol 3-phosphate; L-tryptophan and glyceraldehyde-3-phosphate-forming] (rxn01964_c0), EC 4.2.1.20
   L-Serine + Indoleglycerol phosphate → H2O + L-Tryptophan + Glyceraldehyde3-phosphate  (cytosol)
   Genes: KPHS_21600 and KPHS_21590

19. S-aminomethyldihydrolipoylprotein:(6S)-tetrahydrofolate aminomethyltransferase (ammonia-forming) (rxn06600_c0), EC 2.1.2.10
   Tetrahydrofolate + S-Aminomethyldihydrolipoylprotein → NH3 + 5-10-Methylenetetrahydrofolate + Dihydrolipolprotein  (cytosol)
   Genes: KPHS_44050 and KPHS_44060

20. dihydrolipoylprotein:NAD+ oxidoreductase (rxn06493_c0), EC 1.8.1.4
   NAD + Dihydrolipolprotein ⇌ NADH + H+ + Lipoylprotein  (cytosol)
   Genes: (KPHS_44050 and KPHS_44040) or KPHS_44050

21. glycine:lipoylprotein oxidoreductase (decarboxylating and acceptor-aminomethylating) (rxn06377_c0), EC 1.4.4.2
   Glycine + H+ + Lipoylprotein → CO2 + S-Aminomethyldihydrolipoylprotein  (cytosol)
   Genes: KPHS_44040

22. O-phospho-L-serine phosphohydrolase (rxn00420_c0), EC 3.1.3.3
   H2O + phosphoserine → Phosphate + L-Serine  (cytosol)
   Genes: KPHS_06960 and KPHS_10200

23. L-cystathionine cysteine-lyase (deaminating; 2-oxobutanoate-forming) (rxn00742_c0), EC 4.4.1.1
   H2O + Cystathionine → NH3 + L-Cysteine + 2-Oxobutyrate  (cytosol)
   Genes: KPHS_45370

24. D-serine ammonia-lyase (rxn00166_c0), EC 4.3.1.18
   D-Serine → NH3 + Pyruvate  (cytosol)
   Genes: KPHS_52540

25. choline dehydrogenase (rxn10770_c0), EC 1.1.1.1
   NAD + Choline ⇌ NADH + H+ + Betaine aldehyde  (cytosol)
   Genes: KPHS_14150

26. p-cumic alcohol:NAD+ oxidoreductase (rxn01867_c0), EC 1.2.1.8
   H2O + NAD + Betaine aldehyde → NADH + 2 H+ + BET  (cytosol)
   Genes: KPHS_14160

27. p-Cumic alcohol:NADP+ oxidoreductase (rxn01868_c0), EC 1.2.1.8
   H2O + NADP + Betaine aldehyde → NADPH + 2 H+ + BET  (cytosol)
   Genes: KPHS_14160

Genes: KPHS_14160, KPHS_42170, KPHS_33430, KPHS_44050, KPHS_44040, KPHS_00870, KPHS_02460, KPHS_07120, KPHS_21580, KPHS_42060, KPHS_26290, KPHS_39470, KPHS_23670, KPHS_49510, KPHS_27230, KPHS_33020, KPHS_01180, KPHS_27110, KPHS_07130, KPHS_06960, KPHS_10200, KPHS_07140, KPHS_09890, KPHS_14730, KPHS_44120, KPHS_44060, KPHS_51200, KPHS_45370, KPHS_52540, KPHS_17800, KPHS_14150, KPHS_21600, KPHS_21590, KPHS_51210, KPHS_18150